A KEGG organism pathway
Organism: Rhodoferax sp. GW822-FHT02A01 (Prokaryotes > Bacteria > Betaproteobacteria > Rhodoferax)
Genes are placed on KEGG's reference pathway by orthology. The organism may not use every step.
Only part of this genome's gene assignments is listed here.

## Reaction sequence 1 (genes listed for only part of it)
1. Glycine + Lipoylprotein => [Protein]-S8-aminomethyldihydrolipoyllysine + CO2. Reaction R03425.
2. [Protein]-S8-aminomethyldihydrolipoyllysine + Tetrahydrofolate <=> Dihydrolipoylprotein + 5,10-Methylenetetrahydrofolate + Ammonia (R04125, EC 2.1.2.10). Catalysed by glycine cleavage system T protein (aminomethyltransferase): gcvT (AAGF34_17675).
3. Dihydrolipoylprotein => Lipoylprotein. Dihydrolipoylprotein + NAD+ <=> Lipoylprotein + NADH + H+ (R03815, EC 1.8.1.4). Catalysed by dihydrolipoyl dehydrogenase: lpdA (AAGF34_19720), lpdA (AAGF34_19850).
4. From the substrate of step 2: Glycine + Tetrahydrofolate => Ammonia + 5,10-Methylenetetrahydrofolate. Glycine + Tetrahydrofolate + NAD+ <=> 5,10-Methylenetetrahydrofolate + Ammonia + CO2 + NADH + H+ (R01221, EC 1.4.1.27). Catalysed by dihydrolipoyl dehydrogenase: lpdA; glycine cleavage system T protein (aminomethyltransferase): gcvT.

## Further reactions
- L-Serine => Pyruvate. L-Serine <=> Pyruvate + Ammonia (R00220, EC 4.3.1.19). Catalysed by threonine dehydratase: ilvA (AAGF34_13990).
- L-Threonine => 2-Oxobutanoate. L-Threonine <=> 2-Oxobutanoate + Ammonia (R00996, EC 4.3.1.19). Catalysed by threonine dehydratase: ilvA.
- 2-Phospho-D-glycerate <=> 3-Phospho-D-glycerate (R01518, EC 5.4.2.11). Catalysed by 2,3-bisphosphoglycerate-dependent phosphoglycerate mutase: gpmA (AAGF34_00395).

Name of this pathway: Glycine, serine and threonine metabolism - Rhodoferax sp. GW822-FHT02A01
KEGG pathway rhog00260
Class: Metabolism > Amino acid metabolism
